A KEGG organism pathway
Organism: Bacillus cereus FT9 (Prokaryotes > Bacteria > Bacilli > Bacillus)
Genes are placed on KEGG's reference pathway by orthology. The organism may not use every step.

[Genes]
* BcrFT9_02151: preprotein translocase, secY subunit [K03076]
* BcrFT9_00134: preprotein translocase subunit SecY [K03076]
* BcrFT9_04107: Preprotein translocase subunit SecG [K03075]
* BcrFT9_03472: Protein-export membrane protein SecD / SecF [K12257]
* yajC (BcrFT9_03476): Preprotein translocase subunit YajC [K03210]
* BcrFT9_04014: Inner membrane protein translocase component YidC, OxaA protein [K03217]
* BcrFT9_04150: preprotein translocase subunit SecA [K03070; EC 7.4.2.8]
* BcrFT9_02970: signal recognition particle protein [K03106; EC 3.6.5.4]
* BcrFT9_02972: signal recognition particle-docking protein FtsY [K03110]
* BcrFT9_01787: twin arginine translocase protein A [K03116]
* BcrFT9_01788: Twin-arginine translocation protein TatC [K03118]
* BcrFT9_02964: signal peptidase SipM [K03100; EC 3.4.21.89]
* BcrFT9_02416: signal peptidase I [K03100; EC 3.4.21.89]
* BcrFT9_00980: Signal peptidase I [K03100; EC 3.4.21.89]
* BcrFT9_00439: Signal peptidase I [K03100; EC 3.4.21.89]
* BcrFT9_02406: signal peptidase I [K03100; EC 3.4.21.89]
* BcrFT9_03014: lipoprotein signal peptidase [K03101; EC 3.4.23.36]
* BcrFT9_01083: Signal peptidase SipW , required for TasA secretion [K13280; EC 3.4.21.89]

Name of this pathway: Protein export - Bacillus cereus FT9
KEGG pathway bcef03060
Class: Genetic Information Processing > Folding, sorting and degradation
